One subsystem of AGORA2 Streptococcus agalactiae MRI Z1 022, a genome-scale metabolic model of Streptococcus agalactiae MRI Z1 022, version 2.01: 471 reactions and 127 genes (part 3 of 3).

308. Nicotinic acid transport in via ABC transporter
   ATP [cytosol] + H2O [cytosol] + Nicotinate [extracellular space] → ADP [cytosol] + H+ [cytosol] + Nicotinate [cytosol] + phosphate [cytosol]
   Genes: 1154864.3.960.peg

309. Sodium Proton Antiporter (H:Na Is 1:1)
   H+ [extracellular space] + Sodium [cytosol] ⇌ H+ [cytosol] + Sodium [extracellular space]
   Genes: (SAG0140_RS122095 or SAG0140_RS117320) or ((SAG0140_RS122095 or SAG0140_RS117320) and unknown gene)

310. Transport of Ammonium ion, EC 3.2.1.18
   Ammonium [extracellular space] ⇌ Ammonium [cytosol]

311. Glucuronate transport in via proton symport Nisoldipine (M5) Glucuronide
   H+ [extracellular space] + Nisoldipine (M5) Glucuronide [extracellular space] → H+ [cytosol] + Nisoldipine (M5) Glucuronide [cytosol]

312. beta-glucuronidase reaction product export Nisoldipine (M5)
   Nisoldipine (M5) [cytosol] → Nisoldipine (M5) [extracellular space]

313. Glucuronate transport in via proton symport Norverapamil Glucuronide
   H+ [extracellular space] + Norverapamil Glucuronide [extracellular space] → H+ [cytosol] + Norverapamil Glucuronide [cytosol]

314. beta-glucuronidase reaction product export Norverapamil
   Norverapamil [cytosol] → Norverapamil [extracellular space]

315. Glucuronate transport in via proton symport N-Hydroxylated Phenacetin Glucuronide
   N-Hydroxylated Phenacetin Glucuronide [extracellular space] + H+ [extracellular space] → N-Hydroxylated Phenacetin Glucuronide [cytosol] + H+ [cytosol]

316. beta-glucuronidase reaction product export N-Hydroxylated Phenacetin
   N-Hydroxylated Phenacetin [cytosol] → N-Hydroxylated Phenacetin [extracellular space]

317. O2 transport in via diffusion
   O2 [extracellular space] → O2 [cytosol]

318. Glucuronate transport in via proton symport O-Desmethylepigalantamine Glucuronide
   H+ [extracellular space] + O-Desmethylepigalantamine Glucuronide [extracellular space] → H+ [cytosol] + O-Desmethylepigalantamine Glucuronide [cytosol]

319. beta-glucuronidase reaction product export O-Desmethylepigalantamine
   O-Desmethylepigalantamine [cytosol] → O-Desmethylepigalantamine [extracellular space]

320. Glucuronate transport in via proton symport O-Desmethylgalantamine Glucuronide
   H+ [extracellular space] + O-Desmethylgalantamine Glucuronide [extracellular space] → H+ [cytosol] + O-Desmethylgalantamine Glucuronide [cytosol]

321. beta-glucuronidase reaction product export O-Desmethylgalantamine
   O-Desmethylgalantamine [cytosol] → O-Desmethylgalantamine [extracellular space]

322. Glucuronate transport in via proton symport Etravarine Monohydroxylated Glucuronide (M7)
   H+ [extracellular space] + Etravarine Monohydroxylated Glucuronide (M7) [extracellular space] → H+ [cytosol] + Etravarine Monohydroxylated Glucuronide (M7) [cytosol]

323. beta-glucuronidase reaction product export Etravarine Monohydroxylated (M1  M2  M3)
   Etravarine Monohydroxylated (M1, M2, M3) [cytosol] → Etravarine Monohydroxylated (M1, M2, M3) [extracellular space]

324. Glucuronate transport in via proton symport Phenobarbital O-Glucuronide
   H+ [extracellular space] + Phenobarbital O-Glucuronide [extracellular space] → H+ [cytosol] + Phenobarbital O-Glucuronide [cytosol]

325. beta-glucuronidase reaction product export P-Hydroxyphenobarbital
   P-Hydroxyphenobarbital [cytosol] → P-Hydroxyphenobarbital [extracellular space]

326. Lead (Pb+2) ABC transporter
   ATP [cytosol] + H2O [cytosol] + Lead [cytosol] → ADP [cytosol] + H+ [cytosol] + Lead [extracellular space] + phosphate [cytosol]
   Genes: SAG0140_RS113530 or SAG0140_RS113520

327. L-phenylalanine reversible transport via proton symport
   H+ [extracellular space] + L-phenylalanine [extracellular space] ⇌ H+ [cytosol] + L-phenylalanine [cytosol]

328. Glucuronate transport in via proton symport 3-(3-Hydroxyphenyl)Propionate Glucuronide
   H+ [extracellular space] + 3-(3-Hydroxyphenyl)Propionate Glucuronide [extracellular space] → H+ [cytosol] + 3-(3-Hydroxyphenyl)Propionate Glucuronide [cytosol]

329. beta-glucuronidase reaction product export 3-(3-hydroxyphenyl)propionate
   p-hydroxyphenylpropionic acid [cytosol] → p-hydroxyphenylpropionic acid [extracellular space]

330. Glucuronate transport in via proton symport Phenacetin Glucuronide
   H+ [extracellular space] + Phenacetin Glucuronide [extracellular space] → H+ [cytosol] + Phenacetin Glucuronide [cytosol]

331. phosphate transport via ABC system, EC 3.6.3.27
   ATP [cytosol] + H2O [cytosol] + phosphate [extracellular space] → ADP [cytosol] + H+ [cytosol] + 2 phosphate [cytosol]
   Genes: (SAG0140_RS121235 or SAG0140_RS121230 or SAG0140_RS122875) and SAG0140_RS121225 and (SAG0140_RS121215 or SAG0140_RS113855) and (SAG0140_RS113850 or SAG0140_RS121220)

332. Pantothenate transport via ECF transporter
   ATP [cytosol] + H2O [cytosol] + (R)-Pantothenate [extracellular space] → ADP [cytosol] + H+ [cytosol] + phosphate [cytosol] + (R)-Pantothenate [cytosol]

333. Glucuronate transport in via proton symport Probenecid Acyl Beta-D-Glucuronide
   H+ [extracellular space] + Probenecid Acyl Beta-D-Glucuronide [extracellular space] → H+ [cytosol] + Probenecid Acyl Beta-D-Glucuronide [cytosol]

334. beta-glucuronidase reaction product export Probenecid
   Probenecid [cytosol] → Probenecid [extracellular space]

335. Glucuronate transport in via proton symport Prontosil Glucuronide
   H+ [extracellular space] + Prontosil Glucuronide [extracellular space] → H+ [cytosol] + Prontosil Glucuronide [cytosol]

336. beta-glucuronidase reaction product export Prontosil
   Prontosil [cytosol] → Prontosil [extracellular space]

337. Glucuronate transport in via proton symport Propranolol Glucuronide
   H+ [extracellular space] + Propranolol Glucuronide [extracellular space] → H+ [cytosol] + Propranolol Glucuronide [cytosol]

338. beta-glucuronidase reaction product export Propranolol
   Propranolol [cytosol] → Propranolol [extracellular space]

339. L-proline transport via ABC system
   ATP [cytosol] + H2O [cytosol] + L-proline [extracellular space] → ADP [cytosol] + H+ [cytosol] + phosphate [cytosol] + L-proline [cytosol]
   Genes: SAG0140_RS119720 or SAG0140_RS0111850

340. Glucuronate transport in via proton symport Paroxetine Mii Glucuronide
   H+ [extracellular space] + Paroxetine Mii Glucuronide [extracellular space] → H+ [cytosol] + Paroxetine Mii Glucuronide [cytosol]

341. beta-glucuronidase reaction product export Paroxetine Mii
   Paroxetine Mii [cytosol] → Paroxetine Mii [extracellular space]

342. Glucuronate transport in via proton symport Paroxetine Mi Glucuronide
   H+ [extracellular space] + Paroxetine Mi Glucuronide [extracellular space] → H+ [cytosol] + Paroxetine Mi Glucuronide [cytosol]

343. beta-glucuronidase reaction product export Paroxetine Mi
   Paroxetine Mi [cytosol] → Paroxetine Mi [extracellular space]

344. Putrescine-ABC transport, EC 3.6.3.31
   ATP [cytosol] + H2O [cytosol] + Putrescine [extracellular space] → ADP [cytosol] + H+ [cytosol] + phosphate [cytosol] + Putrescine [cytosol]
   Genes: unknown gene and SAG0140_RS121370 and unknown genes and SAG0140_RS121360 and (SAG0140_RS119710 or SAG0140_RS121355) and SAG0140_RS121365

345. Glucuronate transport in via proton symport pitavastatin-glucuronide
   H+ [extracellular space] + pitavastatin-glucuronide [extracellular space] → H+ [cytosol] + pitavastatin-glucuronide [cytosol]

346. beta-glucuronidase reaction product export pitavastatin
   pitavastatin [cytosol] → pitavastatin [extracellular space]

347. Glucuronate transport in via proton symport pravastatin glucuronide
   H+ [extracellular space] + pravastatin glucuronide [extracellular space] → H+ [cytosol] + pravastatin glucuronide [cytosol]

348. beta-glucuronidase reaction product export pravastatin
   pravastatin [cytosol] → pravastatin [extracellular space]

349. Ubiquinone-8 uptake via ABC transporter
   ATP [cytosol] + H2O [cytosol] + Ubiquinone-8 [extracellular space] → ADP [cytosol] + H+ [cytosol] + phosphate [cytosol] + Ubiquinone-8 [cytosol]

350. Glucuronate transport in via proton symport Lactam N-Glucuronide Of R406
   H+ [extracellular space] + Lactam N-Glucuronide Of R406 [extracellular space] → H+ [cytosol] + Lactam N-Glucuronide Of R406 [cytosol]

351. beta-glucuronidase reaction product export R406
   R406 [cytosol] → R406 [extracellular space]

352. Glucuronate transport in via proton symport Glucuronide R529
   H+ [extracellular space] + Glucuronide R529 [extracellular space] → H+ [cytosol] + Glucuronide R529 [cytosol]

353. beta-glucuronidase reaction product export R529
   R529 [cytosol] → R529 [extracellular space]

354. beta-glucuronidase reaction product export regorafenib
   Regorafenib [cytosol] → Regorafenib [extracellular space]

355. Glucuronate transport in via proton symport Repaglinide Acyl-Beta-D-Glucuronide
   H+ [extracellular space] + Repaglinide Acyl-Beta-D-Glucuronide [extracellular space] → H+ [cytosol] + Repaglinide Acyl-Beta-D-Glucuronide [cytosol]

356. beta-glucuronidase reaction product export Repaglinide
   Repaglinide [cytosol] → Repaglinide [extracellular space]

357. riboflavin transport in via proton symport reversible
   H+ [extracellular space] + Riboflavin [extracellular space] ⇌ H+ [cytosol] + Riboflavin [cytosol]
   Genes: SAG0140_RS119065

358. Glucuronate transport in via proton symport SKF 104557 Carbamyl Glucuronide
   H+ [extracellular space] + SKF 104557 Carbamyl Glucuronide [extracellular space] → H+ [cytosol] + SKF 104557 Carbamyl Glucuronide [cytosol]

359. beta-glucuronidase reaction product export SKF 104557  (N-Despropyl Ropinirole)
   SKF 104557 (N-Despropyl Ropinirole) [cytosol] → SKF 104557 (N-Despropyl Ropinirole) [extracellular space]

360. Glucuronate transport in via proton symport SKF 96990 Glucuronide
   H+ [extracellular space] + SKF 96990 Glucuronide [extracellular space] → H+ [cytosol] + SKF 96990 Glucuronide [cytosol]

361. beta-glucuronidase reaction product export SKF 96990
   SKF 96990 [cytosol] → SKF 96990 [extracellular space]

362. Glucuronate transport in via proton symport SKF 89124 Glucuronide
   H+ [extracellular space] + SKF 89124 Glucuronide [extracellular space] → H+ [cytosol] + SKF 89124 Glucuronide [cytosol]

363. beta-glucuronidase reaction product export Hydroxy Ropinirole
   Hydroxy Ropinirole [cytosol] → Hydroxy Ropinirole [extracellular space]

364. Glucuronate transport in via proton symport rosuvastatin-glucuronide
   H+ [extracellular space] + rosuvastatin-glucuronide [extracellular space] → H+ [cytosol] + rosuvastatin-glucuronide [cytosol]

365. beta-glucuronidase reaction product export rosuvastatin
   rosuvastatin [cytosol] → rosuvastatin [extracellular space]

366. Glucuronate transport in via proton symport R-6-Hydroxywarfarin Glucuronate
   R-6-Hydroxywarfarin Glucuronate [extracellular space] + H+ [extracellular space] → R-6-Hydroxywarfarin Glucuronate [cytosol] + H+ [cytosol]

367. beta-glucuronidase reaction product export R-6-Hydroxywarfarin
   R-6-Hydroxywarfarin [cytosol] → R-6-Hydroxywarfarin [extracellular space]

368. Glucuronate transport in via proton symport R-7-Hydroxy Warfarin Glucuronate
   R-7-Hydroxy Warfarin Glucuronate [extracellular space] + H+ [extracellular space] → R-7-Hydroxy Warfarin Glucuronate [cytosol] + H+ [cytosol]

369. beta-glucuronidase reaction product export R-7-Hydroxywarfarin
   R-7-Hydroxywarfarin [cytosol] → R-7-Hydroxywarfarin [extracellular space]

370. Glucuronate transport in via proton symport R-8-Hydroxywarfarin Glucuronate
   R-8-Hydroxywarfarin Glucuronate [extracellular space] + H+ [extracellular space] → R-8-Hydroxywarfarin Glucuronate [cytosol] + H+ [cytosol]

371. beta-glucuronidase reaction product export R-8-Hydroxywarfarin
   R-8-Hydroxywarfarin [cytosol] → R-8-Hydroxywarfarin [extracellular space]

372. salicin transport via PEP:Pyr PTS
   Phosphoenolpyruvate [cytosol] + Salicin [extracellular space] → Pyruvate [cytosol] + Salicin 6-phosphate [cytosol]
   Genes: unknown gene and (SAG0140_RS112200 or SAG0140_RS121670) and SAG0140_RS120740 and (SAG0140_RS121670 or SAG0140_RS112200) and (SAG0140_RS112200 or SAG0140_RS121670)

373. D sorbitol transport via PEPPyr PTS
   Phosphoenolpyruvate [cytosol] + D-glucitol [extracellular space] → Pyruvate [cytosol] + D-Sorbitol 6-phosphate [cytosol]
   Genes: SAG0140_RS120740 and unknown genes

374. beta-glucuronidase reaction product export Sb-611855 (Intermediate Of M3)
   Sb-611855 (Intermediate Of M3) [cytosol] → Sb-611855 (Intermediate Of M3) [extracellular space]

375. beta-glucuronidase reaction product export Sb_Y (Intermediate Of M4)
   Sb_Y (Intermediate Of M4) [cytosol] → Sb_Y (Intermediate Of M4) [extracellular space]

376. Glucuronate transport in via proton symport SCH 488128
   H+ [extracellular space] + SCH 488128 [extracellular space] → H+ [cytosol] + SCH 488128 [cytosol]

377. Glucuronate transport in via proton symport SCH 57871 Glucuronide
   H+ [extracellular space] + SCH 57871 Glucuronide [extracellular space] → H+ [cytosol] + SCH 57871 Glucuronide [cytosol]

378. beta-glucuronidase reaction product export SCH 57871
   SCH 57871 [cytosol] → SCH 57871 [extracellular space]

379. L-serine reversible transport via proton symport
   H+ [extracellular space] + L-serine [extracellular space] ⇌ H+ [cytosol] + L-serine [cytosol]

380. Glucuronate transport in via proton symport Nw 1689 Acyl Glucuronide
   H+ [extracellular space] + Nw 1689 Acyl Glucuronide [extracellular space] → H+ [cytosol] + Nw 1689 Acyl Glucuronide [cytosol]

381. beta-glucuronidase reaction product export Nw 1689 (N-Dealkylated Safinamide)
   Nw 1689 (N-Dealkylated Safinamide) [cytosol] → Nw 1689 (N-Dealkylated Safinamide) [extracellular space]

382. Glucuronate transport in via proton symport Sulfathiazole Glucuronide
   H+ [extracellular space] + Sulfathiazole Glucuronide [extracellular space] → H+ [cytosol] + Sulfathiazole Glucuronide [cytosol]

383. beta-glucuronidase reaction product export Sulfathiazole
   Sulfathiazole [cytosol] → Sulfathiazole [extracellular space]

384. Glucuronate transport in via proton symport simvastatin-acyl-glucuronide
   H+ [extracellular space] + simvastatin-acyl-glucuronide [extracellular space] → H+ [cytosol] + simvastatin-acyl-glucuronide [cytosol]

385. Glucuronate transport in via proton symport 2-Sulfamoylacetylphenol Glucuronide
   H+ [extracellular space] + 2-Sulfamoylacetylphenol Glucuronide [extracellular space] → H+ [cytosol] + 2-Sulfamoylacetylphenol Glucuronide [cytosol]

386. beta-glucuronidase reaction product export 2-Sulfamoylacetylphenol
   2-Sulfamoylacetylphenol [cytosol] → 2-Sulfamoylacetylphenol [extracellular space]

387. beta-glucuronidase reaction product export simvastatin dihydroxy acid form
   simvastatin dihydroxy acid form [cytosol] → simvastatin dihydroxy acid form [extracellular space]

388. Glucuronate transport in via proton symport SN38 glucuronide
   H+ [extracellular space] + SN38 glucuronide [extracellular space] → H+ [cytosol] + SN38 glucuronide [cytosol]

389. beta-glucuronidase reaction product export SN-38 (active metabolite of irinotecan)
   SN-38 [cytosol] → SN-38 [extracellular space]

390. sulfate transport in via proton symport
   H+ [extracellular space] + sulfate [extracellular space] ⇌ H+ [cytosol] + sulfate [cytosol]

391. spermidine transport via ABC system, EC 3.6.3.31
   ATP [cytosol] + H2O [cytosol] + Spermidine [extracellular space] → ADP [cytosol] + H+ [cytosol] + phosphate [cytosol] + Spermidine [cytosol]
   Genes: unknown gene and (SAG0140_RS121355 or SAG0140_RS119710) and SAG0140_RS121365 and SAG0140_RS121370 and unknown genes and SAG0140_RS121360

392. Glucuronate transport in via proton symport Sulfinpyrazone Glucuronide
   H+ [extracellular space] + Sulfinpyrazone Glucuronide [extracellular space] → H+ [cytosol] + Sulfinpyrazone Glucuronide [cytosol]

393. Glucuronate transport in via proton symport Sulfinpyrazone Sulfone Glucuronide
   H+ [extracellular space] + Sulfinpyrazone Sulfone Glucuronide [extracellular space] → H+ [cytosol] + Sulfinpyrazone Sulfone Glucuronide [cytosol]

394. beta-glucuronidase reaction product export Sulfinpyrazone Sulfone
   Sulfinpyrazone Sulfone [cytosol] → Sulfinpyrazone Sulfone [extracellular space]

395. beta-glucuronidase reaction product export Sulfinpyrazone
   Sulfinpyrazone [cytosol] → Sulfinpyrazone [extracellular space]

396. Glucuronate transport in via proton symport Sitagliptin M3 (Ether Glucuronide Conjugate Of A Hydroxylated Derivative)
   H+ [extracellular space] + Sitagliptin M3 (Ether Glucuronide Conjugate Of A Hydroxylated Derivative) [extracellular space] → H+ [cytosol] + Sitagliptin M3 (Ether Glucuronide Conjugate Of A Hydroxylated Derivative) [cytosol]

397. Glucuronate transport in via proton symport Sitagliptin M4 (N-Carbomyl Glucuronide Conjugate)
   H+ [extracellular space] + Sitagliptin M4 (N-Carbomyl Glucuronide Conjugate) [extracellular space] → H+ [cytosol] + Sitagliptin M4 (N-Carbomyl Glucuronide Conjugate) [cytosol]

398. beta-glucuronidase reaction product export Sitagliptin
   Sitagliptin [cytosol] → Sitagliptin [extracellular space]

399. Succinate transport via diffusion
   Succinate [cytosol] ⇌ Succinate [extracellular space]

400. sucrose transport via PEP:Pyr PTS, EC 2.7.1.69
   Phosphoenolpyruvate [cytosol] + Sucrose [extracellular space] → Pyruvate [cytosol] + Sucrose 6-phosphate [cytosol]
   Genes: SAG0140_RS118045 and SAG0140_RS120740 and SAG0140_RS118045 and unknown gene

401. Glucuronate transport in via proton symport S-4-Hydroxywarfarin Glucuronate
   S-4-Hydroxywarfarin Glucuronate [extracellular space] + H+ [extracellular space] → S-4-Hydroxywarfarin Glucuronate [cytosol] + H+ [cytosol]

402. beta-glucuronidase reaction product export S-4-Hydroxywarfarin
   S-4-Hydroxywarfarin [cytosol] → S-4-Hydroxywarfarin [extracellular space]

403. Glucuronate transport in via proton symport S-6-Hydroxywarfarin Glucuronate
   S-6-Hydroxywarfarin Glucuronate [extracellular space] + H+ [extracellular space] → S-6-Hydroxywarfarin Glucuronate [cytosol] + H+ [cytosol]

404. beta-glucuronidase reaction product export S-6-Hydroxywarfarin
   S-6-Hydroxywarfarin [cytosol] → S-6-Hydroxywarfarin [extracellular space]

405. Glucuronate transport in via proton symport N-(2-Methyl-3-Chlorophenyl)-Anthranilic Acid
   H+ [extracellular space] + N-(2-Methyl-3-Chlorophenyl)-Anthranilic Acid [extracellular space] → H+ [cytosol] + N-(2-Methyl-3-Chlorophenyl)-Anthranilic Acid [cytosol]

406. Glucuronate transport in via proton symport Troglitazone Glucuronide
   H+ [extracellular space] + Troglitazone Glucuronide [extracellular space] → H+ [cytosol] + Troglitazone Glucuronide [cytosol]

407. beta-glucuronidase reaction product export Troglitazone
   Troglitazone [cytosol] → Troglitazone [extracellular space]

408. thiamine transport via ABC system
   ATP [cytosol] + H2O [cytosol] + Thiamin [extracellular space] → ADP [cytosol] + H+ [cytosol] + phosphate [cytosol] + Thiamin [cytosol]
   Genes: 1154864.3.467.peg

409. L-threonine reversible transport via proton symport
   H+ [extracellular space] + L-threonine [extracellular space] ⇌ H+ [cytosol] + L-threonine [cytosol]

410. beta-glucuronidase reaction product export thiomethyl-sulphoxide-conjugate-acetaminophen
   thiomethyl-sulphoxide-conjugate-acetaminophen [cytosol] → thiomethyl-sulphoxide-conjugate-acetaminophen [extracellular space]

411. beta-glucuronidase reaction product export Tolfenamic Acid 1A
   Tolfenamic Acid 1A [cytosol] → Tolfenamic Acid 1A [extracellular space]

412. beta-glucuronidase reaction product export Tolfenamic Acid 1B
   Tolfenamic Acid 1B [cytosol] → Tolfenamic Acid 1B [extracellular space]

413. beta-glucuronidase reaction product export Tolfenamic Acid 1X
   Tolfenamic Acid 1X [cytosol] → Tolfenamic Acid 1X [extracellular space]

414. beta-glucuronidase reaction product export Tolfenamic Acid 2A
   Tolfenamic Acid 2A [cytosol] → Tolfenamic Acid 2A [extracellular space]

415. beta-glucuronidase reaction product export Tolfenamic Acid 2
   Tolfenamic Acid 2 [cytosol] → Tolfenamic Acid 2 [extracellular space]

416. beta-glucuronidase reaction product export Tolfenamic Acid 3
   Tolfenamic Acid 3 [cytosol] → Tolfenamic Acid 3 [extracellular space]

417. beta-glucuronidase reaction product export Tolfenamic Acid 4
   Tolfenamic Acid 4 [cytosol] → Tolfenamic Acid 4 [extracellular space]

418. Glucuronate transport in via proton symport N-(2-Hydroxymethyl-3-Chlorophenyl)-Anthranilic Acid
   H+ [extracellular space] + N-(2-Hydroxymethyl-3-Chlorophenyl)-Anthranilic Acid [extracellular space] → H+ [cytosol] + N-(2-Hydroxymethyl-3-Chlorophenyl)-Anthranilic Acid [cytosol]

419. Glucuronate transport in via proton symport N-(2-Hydroxymethyl-3-Chloro-4-Hydroxyphenyl)-Anthranilic Acid
   H+ [extracellular space] + N-(2-Hydroxymethyl-3-Chloro-4-Hydroxyphenyl)-Anthranilic Acid [extracellular space] → H+ [cytosol] + N-(2-Hydroxymethyl-3-Chloro-4-Hydroxyphenyl)-Anthranilic Acid [cytosol]

420. Glucuronate transport in via proton symport N-(2-Formyl-3-Chlorophenyl) Anthranilic Acid
   H+ [extracellular space] + N-(2-Formyl-3-Chlorophenyl) Anthranilic Acid [extracellular space] → H+ [cytosol] + N-(2-Formyl-3-Chlorophenyl) Anthranilic Acid [cytosol]

421. Glucuronate transport in via proton symport Tolfenamic Acid M4A
   H+ [extracellular space] + Tolfenamic Acid M4A [extracellular space] → H+ [cytosol] + Tolfenamic Acid M4A [cytosol]

422. Glucuronate transport in via proton symport N-(2-Methyl-3- Chloro-4-Hydroxyphenyl)-Anthranilic Acid
   H+ [extracellular space] + N-(2-Methyl-3- Chloro-4-Hydroxyphenyl)-Anthranilic Acid [extracellular space] → H+ [cytosol] + N-(2-Methyl-3- Chloro-4-Hydroxyphenyl)-Anthranilic Acid [cytosol]

423. Glucuronate transport in via proton symport Tolfenamic Acid M5A
   H+ [extracellular space] + Tolfenamic Acid M5A [extracellular space] → H+ [cytosol] + Tolfenamic Acid M5A [cytosol]

424. Glucuronate transport in via proton symport Tolfenamic Acid M5B
   H+ [extracellular space] + Tolfenamic Acid M5B [extracellular space] → H+ [cytosol] + Tolfenamic Acid M5B [cytosol]

425. Glucuronate transport in via proton symport N-(2-Carboxy-3-Chlorophenyl)-Anthranilic Acid
   H+ [extracellular space] + N-(2-Carboxy-3-Chlorophenyl)-Anthranilic Acid [extracellular space] → H+ [cytosol] + N-(2-Carboxy-3-Chlorophenyl)-Anthranilic Acid [cytosol]

426. Glucuronate transport in via proton symport N-(2-Methyl-3-Chloro-4-Metoxyphenyl)-Anthranilic Acid
   H+ [extracellular space] + N-(2-Methyl-3-Chloro-4-Metoxyphenyl)-Anthranilic Acid [extracellular space] → H+ [cytosol] + N-(2-Methyl-3-Chloro-4-Metoxyphenyl)-Anthranilic Acid [cytosol]

427. beta-glucuronidase reaction product export Tolfenamic Acid
   Tolfenamic Acid [cytosol] → Tolfenamic Acid [extracellular space]

428. Glucuronate transport in via proton symport Telmisartan Glucuronide
   H+ [extracellular space] + Telmisartan Glucuronide [extracellular space] → H+ [cytosol] + Telmisartan Glucuronide [cytosol]

429. beta-glucuronidase reaction product export Telmisartan
   Telmisartan [cytosol] → Telmisartan [extracellular space]

430. beta-glucuronidase reaction product export thiomethyl-conjugate-acetaminophen
   thiomethyl-conjugate-acetaminophen [cytosol] → thiomethyl-conjugate-acetaminophen [extracellular space]

431. Glucuronate transport in via proton symport Tolcapone N-Acetyl Amino Glucuronide
   H+ [extracellular space] + Tolcapone N-Acetyl Amino Glucuronide [extracellular space] → H+ [cytosol] + Tolcapone N-Acetyl Amino Glucuronide [cytosol]

432. beta-glucuronidase reaction product export Tolcapone N-Acetyl Amino Metabolite
   Tolcapone N-Acetyl Amino Metabolite [cytosol] → Tolcapone N-Acetyl Amino Metabolite [extracellular space]

433. Glucuronate transport in via proton symport Tolcapone Amine Glucuronide
   H+ [extracellular space] + Tolcapone Amine Glucuronide [extracellular space] → H+ [cytosol] + Tolcapone Amine Glucuronide [cytosol]

434. beta-glucuronidase reaction product export Tolcapone Amine Derivative
   Tolcapone Amine Derivative [cytosol] → Tolcapone Amine Derivative [extracellular space]

435. Glucuronate transport in via proton symport Tolcapone 3-Beta-D-Glucuronide
   H+ [extracellular space] + Tolcapone 3-Beta-D-Glucuronide [extracellular space] → H+ [cytosol] + Tolcapone 3-Beta-D-Glucuronide [cytosol]

436. beta-glucuronidase reaction product export Tolcapone?è
   Tolcapone [cytosol] → Tolcapone [extracellular space]

437. beta-glucuronidase reaction product export Tempol Hydroxylamine
   Tempol Hydroxylamine [cytosol] → Tempol Hydroxylamine [extracellular space]

438. Glucuronate transport in via proton symport Tempol 1-O-Glucuronide And 4-O-Glucoside
   H+ [extracellular space] + Tempol 1-O-Glucuronide And 4-O-Glucoside [extracellular space] → H+ [cytosol] + Tempol 1-O-Glucuronide And 4-O-Glucoside [cytosol]

439. Glucuronate transport in via proton symport Tempol 4-O-Glucuronide
   H+ [extracellular space] + Tempol 4-O-Glucuronide [extracellular space] → H+ [cytosol] + Tempol 4-O-Glucuronide [cytosol]

440. beta-glucuronidase reaction product export Tempol 4-O-Glucoside
   Tempol 4-O-Glucoside [cytosol] → Tempol 4-O-Glucoside [extracellular space]

441. trehalose transport via PEP:Pyr PTS, EC 2.7.1.69
   Phosphoenolpyruvate [cytosol] + Trehalose [extracellular space] → Pyruvate [cytosol] + alpha,alpha-Trehalose 6-phosphate [cytosol]
   Genes: unknown gene and SAG0140_RS112785 and SAG0140_RS120740 and SAG0140_RS112785

442. L-tryptophan reversible transport via proton symport
   H+ [extracellular space] + L-tryptophan [extracellular space] ⇌ H+ [cytosol] + L-tryptophan [cytosol]

443. Glucuronate transport in via proton symport thiomethyl-sulphoxide-acetaminophen-glucuronide
   H+ [extracellular space] + thiomethyl-sulphoxide-acetaminophen-glucuronide [extracellular space] → H+ [cytosol] + thiomethyl-sulphoxide-acetaminophen-glucuronide [cytosol]

444. L-tyrosine reversible transport via proton symport
   H+ [extracellular space] + L-tyrosine [extracellular space] ⇌ H+ [cytosol] + L-tyrosine [cytosol]

445. uracil transport in via proton symport
   H+ [extracellular space] + uracil [extracellular space] → H+ [cytosol] + uracil [cytosol]
   Genes: SAG0140_RS116870

446. L-valine transport via ABC system
   ATP [cytosol] + H2O [cytosol] + L-valine [extracellular space] → ADP [cytosol] + H+ [cytosol] + phosphate [cytosol] + L-valine [cytosol]
   Genes: 1154864.3.937_24.peg or 1154864.3.938_25.peg or 1154864.3.939_26.peg or 1154864.3.940_23.peg or 1154864.3.941_22.peg

447. L-Valine Transport via Diffusion (Extracellular to Cytosol)
   L-valine [extracellular space] ⇌ L-valine [cytosol]
   Genes: 1154864.3.1812_29.peg

448. L valine transport in via proton symport
   H+ [extracellular space] + L-valine [extracellular space] → H+ [cytosol] + L-valine [cytosol]
   Genes: SAG0140_RS118660 or SAG0140_RS118300

449. L-Valine Transport in via Sodium Symport
   Sodium [extracellular space] + L-valine [extracellular space] → Sodium [cytosol] + L-valine [cytosol]
   Genes: 1154864.3.992_27.peg

450. xanthine transport in via proton symport
   H+ [extracellular space] + Xanthine [extracellular space] → H+ [cytosol] + Xanthine [cytosol]
   Genes: 1154864.3.315.peg

451. Major Facilitator(MFS) TCDB:2.A.1.14.6
   Chloride [extracellular space] ⇌ Chloride [cytosol]
   Genes: SAG0140_RS117000 or SAG0140_RS113330

452. 7-Aminoclonazepam transport, reversible, hypothetical reaction
   7-Aminoclonazepam [extracellular space] ⇌ 7-Aminoclonazepam [cytosol]

453. 7-Amino Nitrozepam transport, reversible, hypothetical reaction
   7-Amino Nitrozepam [extracellular space] ⇌ 7-Amino Nitrozepam [cytosol]

454. Clonazepam transport, reversible, hypothetical reaction
   Clonazepam [extracellular space] ⇌ Clonazepam [cytosol]

455. Transport of 1,4-Dihydroxy-2-naphthoate, hypothetical reaction
   1,4-Dihydroxy-2-naphthoate [extracellular space] ⇌ 1,4-Dihydroxy-2-naphthoate [cytosol]

456. Nitrosochloramphenicol transport, reversible, hypothetical reaction
   Nitrosochloramphenicol [extracellular space] ⇌ Nitrosochloramphenicol [cytosol]

457. Nitrazepam transport, reversible, hypothetical reaction
   Nitrazepam, Benzalin, Neozepam [extracellular space] ⇌ Nitrazepam, Benzalin, Neozepam [cytosol]

458. beta-glucuronidase reaction product export Chloramphenicol
   Chloramphenicol [cytosol] → Chloramphenicol [extracellular space]

459. Chloramphenicol transport, reversible, hypothetical reaction
   Chloramphenicol [extracellular space] ⇌ Chloramphenicol [cytosol]

460. Copper transport via ABC system, EC 3.6.3.4
   ATP [cytosol] + Cu2+ [extracellular space] + H2O [cytosol] → ADP [cytosol] + Cu2+ [cytosol] + H+ [cytosol] + phosphate [cytosol]
   Genes: WP_001245437.1 or SAG0140_RS113530 or SAG0140_RS113520 or SAG0140_RS115435

461. Copper export via ATPase, EC 3.6.3, 3.6.3.4
   ATP [cytosol] + Cu2+ [cytosol] + H2O [cytosol] → ADP [cytosol] + Cu2+ [extracellular space] + H+ [cytosol] + phosphate [cytosol]
   Genes: SAG0140_RS115435 or WP_001245437.1 or SAG0140_RS113530 or SAG0140_RS113520

462. Glucuronate transport in via proton symport Hesperetin 3-O-Glucuronide (Aglycone Of Hesperidin)
   H+ [extracellular space] + Hesperetin 3-O-Glucuronide (Aglycone Of Hesperidin) [extracellular space] → H+ [cytosol] + Hesperetin 3-O-Glucuronide (Aglycone Of Hesperidin) [cytosol]

463. beta-glucuronidase reaction product export Hesperetin 3-O-Glucuronide (Aglycone Of Hesperidin)
   Hesperetin 3-O-Glucuronide (Aglycone Of Hesperidin) [cytosol] → Hesperetin 3-O-Glucuronide (Aglycone Of Hesperidin) [extracellular space]

464. Glucuronate transport in via proton symport Hesperetin 7-O-Glucuronide (Aglycone Of Hesperidin)
   H+ [extracellular space] + Hesperetin 7-O-Glucuronide (Aglycone Of Hesperidin) [extracellular space] → H+ [cytosol] + Hesperetin 7-O-Glucuronide (Aglycone Of Hesperidin) [cytosol]

465. beta-glucuronidase reaction product export Hesperetin 7-O-Glucuronide (Aglycone Of Hesperidin)
   Hesperetin 7-O-Glucuronide (Aglycone Of Hesperidin) [cytosol] → Hesperetin 7-O-Glucuronide (Aglycone Of Hesperidin) [extracellular space]

466. magnesium transport via ABC system, EC 3.6.3.2
   ATP [cytosol] + H2O [cytosol] + magnesium [extracellular space] → ADP [cytosol] + H+ [cytosol] + magnesium [cytosol] + phosphate [cytosol]

467. magnesium transport in/out via permease (no H+)
   magnesium [cytosol] ⇌ magnesium [extracellular space]
   Genes: (WP_000812121.1 or QOR44_RS04195) or (SAG0140_RS117975 or SAG0140_RS122450 or SAG0140_RS112885)

468. D-ribose transport out via ABC system
   ATP [cytosol] + H2O [cytosol] + D-ribose [cytosol] → ADP [cytosol] + H+ [cytosol] + phosphate [cytosol] + D-ribose [extracellular space]
   Genes: SAG0140_RS114295 and SAG0140_RS114285 and SAG0140_RS114280 and SAG0140_RS114290

469. D-ribose transport via ABC system, EC 3.6.3.17
   ATP [cytosol] + H2O [cytosol] + D-ribose [extracellular space] → ADP [cytosol] + H+ [cytosol] + phosphate [cytosol] + D-ribose [cytosol]
   Genes: SAG0140_RS114285 and SAG0140_RS114290 and SAG0140_RS114280 and SAG0140_RS114295

470. Glucuronate transport in via proton symport N-(2-Methyl-3-Chloro-5-Hydroxyphenyl)-Anthranilic Acid
   H+ [extracellular space] + N-(2-Methyl-3-Chloro-5-Hydroxyphenyl)-Anthranilic Acid [extracellular space] → H+ [cytosol] + N-(2-Methyl-3-Chloro-5-Hydroxyphenyl)-Anthranilic Acid [cytosol]

471. beta-glucuronidase reaction product export N-(2-Methyl-3-Chloro-5-Hydroxyphenyl)-Anthranilic Acid
   N-(2-Methyl-3-Chloro-5-Hydroxyphenyl)-Anthranilic Acid [cytosol] → N-(2-Methyl-3-Chloro-5-Hydroxyphenyl)-Anthranilic Acid [extracellular space]

Subsystem: Transport, extracellular